Listeria_monocytogenes_FSL_J1-194_SEED_model (yw595/SEED): Macromolecule biosynthesis (part 34 of 76)
Organism: Listeria monocytogenes
3 reactions and 139 genes.

reaction | equation | compartment | EC | gene rule | PMID
(continued) peg.1780 and peg.3063 and peg.2902 and peg.2926 and peg.1173 and peg.1362 and peg.3259 and peg.3261 and peg.2842 and peg.2918 and peg.2917 and peg.2075 and peg.2953 and peg.3360 and peg.2921 and peg.2890 and peg.1795 and peg.2911 and peg.2916 and peg.1747 and peg.2908 and peg.1420 and peg.1441 and peg.1482 and peg.1750 and peg.1194 and peg.2920 and peg.2927 and peg.1387 and peg.1360 and peg.1549 and peg.3267 and peg.3545 and peg.1783 and peg.2928 and peg.2903 and peg.1202 and peg.2899 and peg.1900 and peg.1466) or (peg.3422 and peg.2910 and peg.2909 and peg.2925 and peg.2915 and peg.3530 and peg.2912 and peg.2924 and peg.2923 and peg.2825 and peg.1918 and peg.1493 and peg.2384 and peg.1032 and peg.1468 and peg.2952 and peg.1635 and peg.1629 and peg.2919 and peg.1375 and peg.2901 and peg.1031 and peg.1551 and peg.1749 and peg.3412 and peg.2907 and peg.1829 and peg.1440 and peg.3194 and peg.2922 and peg.2889 and peg.3544 and peg.1821 and peg.1780 and peg.3063 and peg.2902 and peg.2926 and peg.1173 and peg.1362 and peg.3259 and peg.3261 and peg.2842 and peg.2918 and peg.2917 and peg.2075 and peg.2953 and peg.3360 and peg.2921 and peg.2890 and peg.1795 and peg.2911 and peg.2916 and peg.1747 and peg.2908 and peg.1420 and peg.1441 and peg.1482 and peg.1750 and peg.1194 and peg.2920 and peg.2927 and peg.1387 and peg.1360 and peg.1549 and peg.3267 and peg.3545 and peg.1783 and peg.2928 and peg.2903 and peg.1202 and peg.2899 and peg.1900 and peg.1466) or (peg.3422 and peg.2910 and peg.2909 and peg.2925 and peg.2915 and peg.3530 and peg.2913 and peg.2924 and peg.2923 and peg.2825 and peg.1918 and peg.1493 and peg.2384 and peg.1032 and peg.1468 and peg.2952 and peg.1635 and peg.1629 and peg.2919 and peg.1375 and peg.2901 and peg.1031 and peg.1551 and peg.1749 and peg.3412 and peg.2907 and peg.1829 and peg.1440 and peg.3194 and peg.2922 and peg.2889 and peg.3544 and peg.1821 and peg.1780 and peg.3063 and peg.2902 and peg.2926 and peg.1173 and peg.1362 and peg.3259 and peg.3261 and peg.2842 and peg.2918 and peg.2917 and peg.2075 and peg.2953 and peg.3360 and peg.2921 and peg.2890 and peg.1795 and peg.2911 and peg.2916 and peg.1747 and peg.2908 and peg.1420 and peg.1441 and peg.1482 and peg.1750 and peg.1194 and peg.2920 and peg.2927 and peg.1387 and peg.1360 and peg.1549 and peg.3267 and peg.3545 and peg.1783 and peg.2928 and peg.2903 and peg.1202 and peg.2899 and peg.1900 and peg.1466) or (peg.3422 and peg.2910 and peg.2909 and peg.2925 and peg.2915 and peg.3530 and peg.2912 and peg.2924 and peg.2923 and peg.2825 and peg.1918 and peg.1494 and peg.2384 and peg.1032 and peg.1468 and peg.2952 and peg.1635 and peg.1629 and peg.2919 and peg.1375 and peg.2901 and peg.1031 and peg.1551 and peg.1749 and peg.3412 and peg.2907 and peg.1829 and peg.1440 and peg.3194 and peg.2922 and peg.2889 and peg.3544 and peg.1821 and peg.1780 and peg.3063 and peg.2902 and peg.2926 and peg.1173 and peg.1362 and peg.3259 and peg.3261 and peg.2842 and peg.2918 and peg.2917 and peg.2075 and peg.2953 and peg.3360 and peg.2921 and peg.2890 and peg.1795 and peg.2911 and peg.2916 and peg.1747 and peg.2908 and peg.1420 and peg.1441 and peg.1482 and peg.1750 and peg.1194 and peg.2920 and peg.2927 and peg.1387 and peg.1360 and peg.1549 and peg.3267 and peg.3545 and peg.1783 and peg.2928 and peg.2903 and peg.1202 and peg.2899 and peg.1900 and peg.1466) or (peg.3422 and peg.2910 and peg.2909 and peg.2925 and peg.2915 and peg.3530 and peg.2913 and peg.2924 and peg.2923 and peg.2825 and peg.1918 and peg.1494 and peg.2384 and peg.1032 and peg.1468 and peg.2952 and peg.1635 and peg.1629 and peg.2919 and peg.1375 and peg.2901 and peg.1031 and peg.1551 and peg.1749 and peg.3412 and peg.2907 and peg.1829 and peg.1440 and peg.3194 and peg.2922 and peg.2889 and peg.3544 and peg.1821 and peg.1780 and peg.3063 and peg.2902 and peg.2926 and peg.1173 and peg.1362 and peg.3259 and peg.3261 and peg.2842 and peg.2918 and peg.2917 and peg.2075 and peg.2953 and peg.3360 and peg.2921 and peg.2890 and peg.1795 and peg.2911 and peg.2916 and peg.1747 and peg.2908 and peg.1420 and peg.1441 and peg.1482 and peg.1750 and peg.1194 and peg.2920 and peg.2927 and peg.1387 and peg.1360 and peg.1549 and peg.3267 and peg.3545 and peg.1783 and peg.2928 and peg.2903 and peg.1202 and peg.2899 and peg.1900 and peg.1466) or (peg.3422 and peg.2910 and peg.2909 and peg.2925 and peg.2915 and peg.3530 and peg.2912 and peg.2924 and peg.2923 and peg.2825 and peg.1918 and peg.1493 and peg.2385 and peg.1032 and peg.1468 and peg.2952 and peg.1636 and peg.1629 and peg.2919 and peg.1375 and peg.2901 and peg.1031 and peg.1551 and peg.1749 and peg.3412 and peg.2907 and peg.1829 and peg.1440 and peg.3194 and peg.2922 and peg.2889 and peg.3544 and peg.1821 and peg.1780 and peg.3063 and peg.2902 and peg.2926 and peg.1173 and peg.1362 and peg.3259 and peg.3261 and peg.2842 and peg.2918 and peg.2917 and peg.2075 and peg.2953 and peg.3360 and peg.2921 and peg.2890 and peg.1795 and peg.2911 and peg.2916 and peg.1747 and peg.2908 and peg.1420 and peg.1441 and peg.1482 and peg.1750 and peg.1194 and peg.2920 and peg.2927 and peg.1387 and peg.1360 and peg.1549 and peg.3267 and peg.3545 and peg.1783 and peg.2928 and peg.2903 and peg.1202 and peg.2899 and peg.1900 and peg.1466) or (peg.3422 and peg.2910 and peg.2909 and peg.2925 and peg.2915 and peg.3530 and peg.2913 and peg.2924 and peg.2923 and peg.2825 and peg.1918 and peg.1493 and peg.2385 and peg.1032 and peg.1468 and peg.2952 and peg.1636 and peg.1629 and peg.2919 and peg.1375 and peg.2901 and peg.1031 and peg.1551 and peg.1749 and peg.3412 and peg.2907 and peg.1829 and peg.1440 and peg.3194 and peg.2922 and peg.2889 and peg.3544 and peg.1821 and peg.1780 and peg.3063 and peg.2902 and peg.2926 and peg.1173 and peg.1362 and peg.3259 and peg.3261 and peg.2842 and peg.2918 and peg.2917 and peg.2075 and peg.2953 and peg.3360 and peg.2921 and peg.2890 and peg.1795 and peg.2911 and peg.2916 and peg.1747 and peg.2908 and peg.1420 and peg.1441 and peg.1482 and peg.1750 and peg.1194 and peg.2920 and peg.2927 and peg.1387 and peg.1360 and peg.1549 and peg.3267 and peg.3545 and peg.1783 and peg.2928 and peg.2903 and peg.1202 and peg.2899 and peg.1900 and peg.1466) or (peg.3422 and peg.2910 and peg.2909 and peg.2925 and peg.2915 and peg.3530 and peg.2912 and peg.2924 and peg.2923 and peg.2825 and peg.1918 and peg.1494 and peg.2385 and peg.1032 and peg.1468 and peg.2952 and peg.1636 and peg.1629 and peg.2919 and peg.1375 and peg.2901 and peg.1031 and peg.1551 and peg.1749 and peg.3412 and peg.2907 and peg.1829 and peg.1440 and peg.3194 and peg.2922 and peg.2889 and peg.3544 and peg.1821 and peg.1780 and peg.3063 and peg.2902 and peg.2926 and peg.1173 and peg.1362 and peg.3259 and peg.3261 and peg.2842 and peg.2918 and peg.2917 and peg.2075 and peg.2953 and peg.3360 and peg.2921 and peg.2890 and peg.1795 and peg.2911 and peg.2916 and peg.1747 and peg.2908 and peg.1420 and peg.1441 and peg.1482 and peg.1750 and peg.1194 and peg.2920 and peg.2927 and peg.1387 and peg.1360 and peg.1549 and peg.3267 and peg.3545 and peg.1783 and peg.2928 and peg.2903 and peg.1202 and peg.2899 and peg.1900 and peg.1466) or (peg.3422 and peg.2910 and peg.2909 and peg.2925 and peg.2915 and peg.3530 and peg.2913 and peg.2924 and peg.2923 and peg.2825 and peg.1918 and peg.1494 and peg.2385 and peg.1032 and peg.1468 and peg.2952 and peg.1636 and peg.1629 and peg.2919 and peg.1375 and peg.2901 and peg.1031 and peg.1551 and peg.1749 and peg.3412 and peg.2907 and peg.1829 and peg.1440 and peg.3194 and peg.2922 and peg.2889 and peg.3544 and peg.1821 and peg.1780 and peg.3063 and peg.2902 and peg.2926 and peg.1173 and peg.1362 and peg.3259 and peg.3261 and peg.2842 and peg.2918 and peg.2917 and peg.2075 and peg.2953 and peg.3360 and peg.2921 and peg.2890 and peg.1795 and peg.2911 and peg.2916 and peg.1747 and peg.2908 and peg.1420 and peg.1441 and peg.1482 and peg.1750 and peg.1194 and peg.2920 and peg.2927 and peg.1387 and peg.1360 and peg.1549 and peg.3267 and peg.3545 and peg.1783 and peg.2928 and peg.2903 and peg.1202 and peg.2899 and peg.1900 and peg.1466) or (peg.3422 and peg.2910 and peg.2909 and peg.2925 and peg.2915 and peg.3530 and peg.2912 and peg.2924 and peg.2923 and peg.2825 and peg.1918 and peg.1493 and peg.2384 and peg.1032 and peg.1468 and peg.2952 and peg.1636 and peg.1629 and peg.2919 and peg.1375 and peg.2901 and peg.1031 and peg.1551 and peg.1749 and peg.3412 and peg.2907 and peg.1829 and peg.1440 and peg.3194 and peg.2922 and peg.2889 and peg.3544 and peg.1821 and peg.1780 and peg.3063 and peg.2902 and peg.2926 and peg.1173 and peg.1362 and peg.3259 and peg.3261 and peg.2842 and peg.2918 and peg.2917 and peg.2075 and peg.2953 and peg.3360 and peg.2921 and peg.2890 and peg.1795 and peg.2911 and peg.2916 and peg.1747 and peg.2908 and peg.1420 and peg.1441 and peg.1482 and peg.1750 and peg.1194 and peg.2920 and peg.2927 and peg.1387 and peg.1360 and peg.1549 and peg.3267 and peg.3545 and peg.1783 and peg.2928 and peg.2903 and peg.1202 and peg.2899 and peg.1900 and peg.1466) or (peg.3422 and peg.2910 and peg.2909 and peg.2925 and peg.2915 and peg.3530 and peg.2913 and peg.2924 and peg.2923 and peg.2825 and peg.1918 and peg.1493 and peg.2384 and peg.1032 and peg.1468 and peg.2952 and peg.1636 and peg.1629 and peg.2919 and peg.1375 and peg.2901 and peg.1031 and peg.1551 and peg.1749 and peg.3412 and peg.2907 and peg.1829 and peg.1440 and peg.3194 and peg.2922 and peg.2889 and peg.3544 and peg.1821 and peg.1780 and peg.3063 and peg.2902 and peg.2926 and peg.1173 and peg.1362 and peg.3259 and peg.3261 and peg.2842 and peg.2918 and peg.2917 and peg.2075 and peg.2953 and peg.3360 and peg.2921 and peg.2890 and peg.1795 and peg.2911 and peg.2916 and peg.1747 and peg.2908 and peg.1420 and peg.1441 and peg.1482 and peg.1750 and peg.1194 and peg.2920 and peg.2927 and peg.1387 and peg.1360 and peg.1549 and peg.3267 and peg.3545 and peg.1783 and peg.2928 and peg.2903 and peg.1202 and peg.2899 and peg.1900 and peg.1466) or (peg.3422 and peg.2910 and peg.2909 and peg.2925 and peg.2915 and peg.3530 and peg.2912 and peg.2924 and peg.2923 and peg.2825 and peg.1918 and peg.1494 and peg.2384 and peg.1032 and peg.1468 and peg.2952 and peg.1636 and peg.1629 and peg.2919 and peg.1375 and peg.2901 and peg.1031 and peg.1551 and peg.1749 and peg.3412 and peg.2907 and peg.1829 and peg.1440 and peg.3194 and peg.2922 and peg.2889 and peg.3544 and peg.1821 and peg.1780 and peg.3063 and peg.2902 and peg.2926 and peg.1173 and peg.1362 and peg.3259 and peg.3261 and peg.2842 and peg.2918 and peg.2917 and peg.2075 and peg.2953 and peg.3360 and peg.2921 and peg.2890 and peg.1795 and peg.2911 and peg.2916 and peg.1747 and peg.2908 and peg.1420 and peg.1441 and peg.1482 and peg.1750 and peg.1194 and peg.2920 and peg.2927 and peg.1387 and peg.1360 and peg.1549 and peg.3267 and peg.3545 and peg.1783 and peg.2928 and peg.2903 and peg.1202 and peg.2899 and peg.1900 and peg.1466) or (peg.3422 and peg.2910 and peg.2909 and peg.2925 and peg.2915 and peg.3530 and peg.2913 and peg.2924 and peg.2923 and peg.2825 and peg.1918 and peg.1494 and peg.2384 and peg.1032 and peg.1468 and peg.2952 and peg.1636 and peg.1629 and peg.2919 and peg.1375 and peg.2901 and peg.1031 and peg.1551 and peg.1749 and peg.3412 and peg.2907 and peg.1829 and peg.1440 and peg.3194 and peg.2922 and peg.2889 and peg.3544 and peg.1821 and peg.1780 and peg.3063 and peg.2902 and peg.2926 and peg.1173 and peg.1362 and peg.3259 and peg.3261 and peg.2842 and peg.2918 and peg.2917 and peg.2075 and peg.2953 and peg.3360 and peg.2921 and peg.2890 and peg.1795 and peg.2911 and peg.2916 and peg.1747 and peg.2908 and peg.1420 and peg.1441 and peg.1482 and peg.1750 and peg.1194 and peg.2920 and peg.2927 and peg.1387 and peg.1360 and peg.1549 and peg.3267 and peg.3545 and peg.1783 and peg.2928 and peg.2903 and peg.1202 and peg.2899 and peg.1900 and peg.1466) or (peg.3422 and peg.2910 and peg.2909 and peg.2925 and peg.2915 and peg.3530 and peg.2912 and peg.2924 and peg.2923 and peg.2825 and peg.1918 and peg.1493 and peg.2385 and peg.1032 and peg.1468 and peg.2952 and peg.1635 and peg.1630 and peg.2919 and peg.1375 and peg.2901 and peg.1031 and peg.1551 and peg.1749 and peg.3412 and peg.2907 and peg.1829 and peg.1440 and peg.3194 and peg.2922 and peg.2889 and peg.3544 and peg.1821 and peg.1780 and peg.3063 and peg.2902 and peg.2926 and peg.1173 and peg.1362 and peg.3259 and peg.3261 and peg.2842 and peg.2918 and peg.2917 and peg.2075 and peg.2953 and peg.3360 and peg.2921 and peg.2890 and peg.1795 and peg.2911 and peg.2916 and peg.1747 and peg.2908 and peg.1420 and peg.1441 and peg.1482 and peg.1750 and peg.1194 and peg.2920 and peg.2927 and peg.1387 and peg.1360 and peg.1549 and peg.3267 and peg.3545 and peg.1783 and peg.2928 and peg.2903 and peg.1202 and peg.2899 and peg.1900 and peg.1466) or (peg.3422 and peg.2910 and peg.2909 and peg.2925 and peg.2915 and peg.3530 and peg.2913 and peg.2924 and peg.2923 and peg.2825 and peg.1918 and peg.1493 and peg.2385 and peg.1032 and peg.1468 and peg.2952 and peg.1635 and peg.1630 and peg.2919 and peg.1375 and peg.2901 and peg.1031 and peg.1551 and peg.1749 and peg.3412 and peg.2907 and peg.1829 and peg.1440 and peg.3194 and peg.2922 and peg.2889 and peg.3544 and peg.1821 and peg.1780 and peg.3063 and peg.2902 and peg.2926 and peg.1173 and peg.1362 and peg.3259 and peg.3261 and peg.2842 and peg.2918 and peg.2917 and peg.2075 and peg.2953 and peg.3360 and peg.2921 and peg.2890 and peg.1795 and peg.2911 and peg.2916 and peg.1747 and peg.2908 and peg.1420 and peg.1441 and peg.1482 and peg.1750 and peg.1194 and peg.2920 and peg.2927 and peg.1387 and peg.1360 and peg.1549 and peg.3267 and peg.3545 and peg.1783 and peg.2928 and peg.2903 and peg.1202 and peg.2899 and peg.1900 and peg.1466) or (peg.3422 and peg.2910 and peg.2909 and peg.2925 and peg.2915 and peg.3530 and peg.2912 and peg.2924 and peg.2923 and peg.2825 and peg.1918 and peg.1494 and peg.2385 and peg.1032 and peg.1468 and peg.2952 and peg.1635 and peg.1630 and peg.2919 and peg.1375 and peg.2901 and peg.1031 and peg.1551 and peg.1749 and peg.3412 and peg.2907 and peg.1829 and peg.1440 and peg.3194 and peg.2922 and peg.2889 and peg.3544 and peg.1821 and peg.1780 and peg.3063 and peg.2902 and peg.2926 and peg.1173 and peg.1362 and peg.3259 and peg.3261 and peg.2842 and peg.2918 and peg.2917 and peg.2075 and peg.2953 and peg.3360 and peg.2921 and peg.2890 and peg.1795 and peg.2911 and peg.2916 and peg.1747 and peg.2908 and peg.1420 and peg.1441 and peg.1482 and peg.1750 and peg.1194 and peg.2920 and peg.2927 and peg.1387 and peg.1360 and peg.1549 and peg.3267 and peg.3545 and peg.1783 and peg.2928 and peg.2903 and peg.1202 and peg.2899 and peg.1900 and peg.1466) or (peg.3422 and peg.2910 and peg.2909 and peg.2925 and peg.2915 and peg.3530 and peg.2913 and peg.2924 and peg.2923 and peg.2825 and peg.1918 and peg.1494 and peg.2385 and peg.1032 and peg.1468 and peg.2952 and peg.1635 and peg.1630 and peg.2919 and peg.1375 and peg.2901 and peg.1031 and peg.1551 and peg.1749 and peg.3412 and peg.2907 and peg.1829 and peg.1440 and peg.3194 and peg.2922 and peg.2889 and peg.3544 and peg.1821 and peg.1780 and peg.3063 and peg.2902 and peg.2926 and peg.1173 and peg.1362 and peg.3259 and peg.3261 and peg.2842 and peg.2918 and peg.2917 and peg.2075 and peg.2953 and peg.3360 and peg.2921 and peg.2890 and peg.1795 and peg.2911 and peg.2916 and peg.1747 and peg.2908 and peg.1420 and peg.1441 and peg.1482 and peg.1750 and peg.1194 and peg.2920 and peg.2927 and peg.1387 and peg.1360 and peg.1549 and peg.3267 and peg.3545 and peg.1783 and peg.2928 and peg.2903 and peg.1202 and peg.2899 and peg.1900 and peg.1466) or (peg.3422 and peg.2910 and peg.2909 and peg.2925 and peg.2915 and peg.3530 and peg.2912 and peg.2924 and peg.2923 and peg.2825 and peg.1918 and peg.1493 and peg.2384 and peg.1032 and peg.1468 and peg.2952 and peg.1635 and peg.1630 and peg.2919 and peg.1375 and peg.2901 and peg.1031 and peg.1551 and peg.1749 and peg.3412 and peg.2907 and peg.1829 and peg.1440 and peg.3194 and peg.2922 and peg.2889 and peg.3544 and peg.1821 and peg.1780 and peg.3063 and peg.2902 and peg.2926 and peg.1173 and peg.1362 and peg.3259 and peg.3261 and peg.2842 and peg.2918 and peg.2917 and peg.2075 and peg.2953 and peg.3360 and peg.2921 and peg.2890 and peg.1795 and peg.2911 and peg.2916 and peg.1747 and peg.2908 and peg.1420 and peg.1441 and peg.1482 and peg.1750 and peg.1194 and peg.2920 and peg.2927 and peg.1387 and peg.1360 and peg.1549 and peg.3267 and peg.3545 and peg.1783 and peg.2928 and peg.2903 and peg.1202 and peg.2899 and peg.1900 and peg.1466) or (peg.3422 and peg.2910 and peg.2909 and peg.2925 and peg.2915 and peg.3530 and peg.2913 and peg.2924 and peg.2923 and peg.2825 and peg.1918 and peg.1493 and peg.2384 and peg.1032 and peg.1468 and peg.2952 and peg.1635 and peg.1630 and peg.2919 and peg.1375 and peg.2901 and peg.1031 and peg.1551 and peg.1749 and peg.3412 and peg.2907 and peg.1829 and peg.1440 and peg.3194 and peg.2922 and peg.2889 and peg.3544 and peg.1821 and peg.1780 and peg.3063 and peg.2902 and peg.2926 and peg.1173 and peg.1362 and peg.3259 and peg.3261 and peg.2842 and peg.2918 and peg.2917 and peg.2075 and peg.2953 and peg.3360 and peg.2921 and peg.2890 and peg.1795 and peg.2911 and peg.2916 and peg.1747 and peg.2908 and peg.1420 and peg.1441 and peg.1482 and peg.1750 and peg.1194 and peg.2920 and peg.2927 and peg.1387 and peg.1360 and peg.1549 and peg.3267 and peg.3545 and peg.1783 and peg.2928 and peg.2903 and peg.1202 and peg.2899 and peg.1900 and peg.1466) or (peg.3422 and peg.2910 and peg.2909 and peg.2925 and peg.2915 and peg.3530 and peg.2912 and peg.2924 and peg.2923 and peg.2825 and peg.1918 and peg.1494 and peg.2384 and peg.1032 and peg.1468 and peg.2952 and peg.1635 and peg.1630 and peg.2919 and peg.1375 and peg.2901 and peg.1031 and peg.1551 and peg.1749 and peg.3412 and peg.2907 and peg.1829 and peg.1440 and peg.3194 and peg.2922 and peg.2889 and peg.3544 and peg.1821 and peg.1780 and peg.3063 and peg.2902 and peg.2926 and peg.1173 and peg.1362 and peg.3259 and peg.3261 and peg.2842 and peg.2918 and peg.2917 and peg.2075 and peg.2953 and peg.3360 and peg.2921 and peg.2890 and peg.1795 and peg.2911 and peg.2916 and peg.1747 and peg.2908 and peg.1420 and peg.1441 and peg.1482 and peg.1750 and peg.1194 and peg.2920 and peg.2927 and peg.1387 and peg.1360 and peg.1549 and peg.3267 and peg.3545 and peg.1783 and peg.2928 and peg.2903 and peg.1202 and peg.2899 and peg.1900 and peg.1466) or (peg.3422 and peg.2910 and peg.2909 and peg.2925 and peg.2915 and peg.3530 and peg.2913 and peg.2924 and peg.2923 and peg.2825 and peg.1918 and peg.1494 and peg.2384 and peg.1032 and peg.1468 and peg.2952 and peg.1635 and peg.1630 and peg.2919 and peg.1375 and peg.2901 and peg.1031 and peg.1551 and peg.1749 and peg.3412 and peg.2907 and peg.1829 and peg.1440 and peg.3194 and peg.2922 and peg.2889 and peg.3544 and peg.1821 and peg.1780 and peg.3063 and peg.2902 and peg.2926 and peg.1173 and peg.1362 and peg.3259 and peg.3261 and peg.2842 and peg.2918 and peg.2917 and peg.2075 and peg.2953 and peg.3360 and peg.2921 and peg.2890 and peg.1795 and peg.2911 and peg.2916 and peg.1747 and peg.2908 and peg.1420 and peg.1441 and peg.1482 and peg.1750 and peg.1194 and peg.2920 and peg.2927 and peg.1387 and peg.1360 and peg.1549 and peg.3267 and peg.3545 and peg.1783 and peg.2928 and peg.2903 and peg.1202 and peg.2899 and peg.1900 and peg.1466) or (peg.3422 and peg.2910 and peg.2909 and peg.2925 and peg.2915 and peg.3530 and peg.2912 and peg.2924 and peg.2923 and peg.2825 and peg.1918 and peg.1493 and peg.2385 and peg.1032 and peg.1468 and peg.2952 and peg.1636 and peg.1630 and peg.2919 and peg.1375 and peg.2901 and peg.1031 and peg.1551 and peg.1749 and peg.3412 and peg.2907 and peg.1829 and peg.1440 and peg.3194 and peg.2922 and peg.2889 and peg.3544 and peg.1821 and peg.1780 and peg.3063 and peg.2902 and peg.2926 and peg.1173 and peg.1362 and peg.3259 and peg.3261 and peg.2842 and peg.2918 and peg.2917 and peg.2075 and peg.2953 and peg.3360 and peg.2921 and peg.2890 and peg.1795 and peg.2911 and peg.2916 and peg.1747 and peg.2908 and peg.1420 and peg.1441 and peg.1482 and peg.1750 and peg.1194 and peg.2920 and peg.2927 and peg.1387 and peg.1360 and peg.1549 and peg.3267 and peg.3545 and peg.1783 and peg.2928 and peg.2903 and peg.1202 and peg.2899 and peg.1900 and peg.1466) or (peg.3422 and peg.2910 and peg.2909 and peg.2925 and peg.2915 and peg.3530 and peg.2913 and peg.2924 and peg.2923 and peg.2825 and peg.1918 and peg.1493 and peg.2385 and peg.1032 and peg.1468 and peg.2952 and peg.1636 and peg.1630 and peg.2919 and peg.1375 and peg.2901 and peg.1031 and peg.1551 and peg.1749 and peg.3412 and peg.2907 and peg.1829 and peg.1440 and peg.3194 and peg.2922 and peg.2889 and peg.3544 and peg.1821 and peg.1780 and peg.3063 and peg.2902 and peg.2926 and peg.1173 and peg.1362 and peg.3259 and peg.3261 and peg.2842 and peg.2918 and peg.2917 and peg.2075 and peg.2953 and peg.3360 and peg.2921 and peg.2890 and peg.1795 and peg.2911 and peg.2916 and peg.1747 and peg.2908 and peg.1420 and peg.1441 and peg.1482 and peg.1750 and peg.1194 and peg.2920 and peg.2927 and peg.1387 and peg.1360 and peg.1549 and peg.3267 and peg.3545 and peg.1783 and peg.2928 and peg.2903 and peg.1202 and peg.2899 and peg.1900 and peg.1466) or (peg.3422 and peg.2910 and peg.2909 and peg.2925 and peg.2915 and peg.3530 and peg.2912 and peg.2924 and peg.2923 and peg.2825 and peg.1918 and peg.1494 and peg.2385 and peg.1032 and peg.1468 and peg.2952 and peg.1636 and peg.1630 and peg.2919 and peg.1375 and peg.2901 and peg.1031 and peg.1551 and peg.1749 and peg.3412 and peg.2907 and peg.1829 and peg.1440 and peg.3194 and peg.2922 and peg.2889 and peg.3544 and peg.1821 and peg.1780 and peg.3063 and peg.2902 and peg.2926 and peg.1173 and peg.1362 and peg.3259 and peg.3261 and peg.2842 and peg.2918 and peg.2917 and peg.2075 and peg.2953 and peg.3360 and peg.2921 and peg.2890 and peg.1795 and peg.2911 and peg.2916 and peg.1747 and peg.2908 and peg.1420 and peg.1441 and peg.1482 and peg.1750 and peg.1194 and peg.2920 and peg.2927 and peg.1387 and peg.1360 and peg.1549 and peg.3267 and peg.3545 and peg.1783 and peg.2928 and peg.2903 and peg.1202 and peg.2899 and peg.1900 and peg.1466) or (peg.3422 and peg.2910 and peg.2909 and peg.2925 and peg.2915 and peg.3530 and peg.2913 and peg.2924 and peg.2923 and peg.2825 and peg.1918 and peg.1494 and peg.2385 and peg.1032 and peg.1468 and peg.2952 and peg.1636 and peg.1630 and peg.2919 and peg.1375 and peg.2901 and peg.1031 and peg.1551 and peg.1749 and peg.3412 and peg.2907 and peg.1829 and peg.1440 and peg.3194 and peg.2922 and peg.2889 and peg.3544 and peg.1821 and peg.1780 and peg.3063 and peg.2902 and peg.2926 and peg.1173 and peg.1362 and peg.3259 and peg.3261 and peg.2842 and peg.2918 and peg.2917 and peg.2075 and peg.2953 and peg.3360 and peg.2921 and peg.2890 and peg.1795 and peg.2911 and peg.2916 and peg.1747 and peg.2908 and peg.1420 and peg.1441 and peg.1482 and peg.1750 and peg.1194 and peg.2920 and peg.2927 and peg.1387 and peg.1360 and peg.1549 and peg.3267 and peg.3545 and peg.1783 and peg.2928 and peg.2903 and peg.1202 and peg.2899 and peg.1900 and peg.1466) or (peg.3422 and peg.2910 and peg.2909 and peg.2925 and peg.2915 and peg.3530 and peg.2912 and peg.2924 and peg.2923 and peg.2825 and peg.1918 and peg.1493 and peg.2384 and peg.1032 and peg.1468 and peg.2952 and peg.1636 and peg.1630 and peg.2919 and peg.1375 and peg.2901 and peg.1031 and peg.1551 and peg.1749 and peg.3412 and peg.2907 and peg.1829 and peg.1440 and peg.3194 and peg.2922 and peg.2889 and peg.3544 and peg.1821 and peg.1780 and peg.3063 and peg.2902 and peg.2926 and peg.1173 and peg.1362 and peg.3259 and peg.3261 and peg.2842 and peg.2918 and peg.2917 and peg.2075 and peg.2953 and peg.3360 and peg.2921 and peg.2890 and peg.1795 and peg.2911 and peg.2916 and peg.1747 and peg.2908 and peg.1420 and peg.1441 and peg.1482 and peg.1750 and peg.1194 and peg.2920 and peg.2927 and peg.1387 and peg.1360 and peg.1549 and peg.3267 and peg.3545 and peg.1783 and peg.2928 and peg.2903 and peg.1202 and peg.2899 and peg.1900 and peg.1466) or (peg.3422 and peg.2910 and peg.2909 and peg.2925 and peg.2915 and peg.3530 and peg.2913 and peg.2924 and peg.2923 and peg.2825 and peg.1918 and peg.1493 and peg.2384 and peg.1032 and peg.1468 and peg.2952 and peg.1636 and peg.1630 and peg.2919 and peg.1375 and peg.2901 and peg.1031 and peg.1551 and peg.1749 and peg.3412 and peg.2907 and peg.1829 and peg.1440 and peg.3194 and peg.2922 and peg.2889 and peg.3544 and peg.1821 and peg.1780 and peg.3063 and peg.2902 and peg.2926 and peg.1173 and peg.1362 and peg.3259 and peg.3261 and peg.2842 and peg.2918 and peg.2917 and peg.2075 and peg.2953 and peg.3360 and peg.2921 and peg.2890 and peg.1795 and peg.2911 and peg.2916 and peg.1747 and peg.2908 and peg.1420 and peg.1441 and peg.1482 and peg.1750 and peg.1194 and peg.2920 and peg.2927 and peg.1387 and peg.1360 and peg.1549 and peg.3267 and peg.3545 and peg.1783 and peg.2928 and peg.2903 and peg.1202 and peg.2899 and peg.1900 and peg.1466) or (peg.3422 and peg.2910 and peg.2909 and peg.2925 and peg.2915 and peg.3530 and peg.2912 and peg.2924 and peg.2923 and peg.2825 and peg.1918 and peg.1494 and peg.2384 and peg.1032 and peg.1468 and peg.2952 and peg.1636 and peg.1630 and peg.2919 and peg.1375 and peg.2901 and peg.1031 and peg.1551 and peg.1749 and peg.3412 and peg.2907 and peg.1829 and peg.1440 and peg.3194 and peg.2922 and peg.2889 and peg.3544 and peg.1821 and peg.1780 and peg.3063 and peg.2902 and peg.2926 and peg.1173 and peg.1362 and peg.3259 and peg.3261 and peg.2842 and peg.2918 and peg.2917 and peg.2075 and peg.2953 and peg.3360 and peg.2921 and peg.2890 and peg.1795 and peg.2911 and peg.2916 and peg.1747 and peg.2908 and peg.1420 and peg.1441 and peg.1482 and peg.1750 and peg.1194 and peg.2920 and peg.2927 and peg.1387 and peg.1360 and peg.1549 and peg.3267 and peg.3545 and peg.1783 and peg.2928 and peg.2903 and peg.1202 and peg.2899 and peg.1900 and peg.1466) or (peg.3422 and peg.2910 and peg.2909 and peg.2925 and peg.2915 and peg.3530 and peg.2913 and peg.2924 and peg.2923 and peg.2825 and peg.1918 and peg.1494 and peg.2384 and peg.1032 and peg.1468 and peg.2952 and peg.1636 and peg.1630 and peg.2919 and peg.1375 and peg.2901 and peg.1031 and peg.1551 and peg.1749 and peg.3412 and peg.2907 and peg.1829 and peg.1440 and peg.3194 and peg.2922 and peg.2889 and peg.3544 and peg.1821 and peg.1780 and peg.3063 and peg.2902 and peg.2926 and peg.1173 and peg.1362 and peg.3259 and peg.3261 and peg.2842 and peg.2918 and peg.2917 and peg.2075 and peg.2953 and peg.3360 and peg.2921 and peg.2890 and peg.1795 and peg.2911 and peg.2916 and peg.1747 and peg.2908 and peg.1420 and peg.1441 and peg.1482 and peg.1750 and peg.1194 and peg.2920 and peg.2927 and peg.1387 and peg.1360 and peg.1549 and peg.3267 and peg.3545 and peg.1783 and peg.2928 and peg.2903 and peg.1202 and peg.2899 and peg.1900 and peg.1466) or (peg.3422 and peg.2910 and peg.2909 and peg.2925 and peg.2915 and peg.3530 and peg.2912 and peg.2924 and peg.2923 and peg.2825 and peg.1918 and peg.1493 and peg.2385 and peg.1032 and peg.1468 and peg.2952 and peg.1635 and peg.1629 and peg.2919 and peg.1375 and peg.2901 and peg.1031 and peg.1551 and peg.1749 and peg.3412 and peg.2907 and peg.1829 and peg.1440 and peg.3194 and peg.2922 and peg.2889 and peg.3544 and peg.1821 and peg.1780 and peg.3063 and peg.2902 and peg.2926 and peg.1174 and peg.1362 and peg.3259 and peg.3261 and peg.2842 and peg.2918 and peg.2917 and peg.2075 and peg.2953 and peg.3360 and peg.2921 and peg.2890 and peg.1795 and peg.2911 and peg.2916 and peg.1747 and peg.2908 and peg.1420 and peg.1441 and peg.1482 and peg.1750 and peg.1194 and peg.2920 and peg.2927 and peg.1387 and peg.1360 and peg.1549 and peg.3267 and peg.3545 and peg.1783 and peg.2928 and peg.2903 and peg.1202 and peg.2899 and peg.1900 and peg.1466) or (peg.3422 and peg.2910 and peg.2909 and peg.2925 and peg.2915 and peg.3530 and peg.2913 and peg.2924 and peg.2923 and peg.2825 and peg.1918 and peg.1493 and peg.2385 and peg.1032 and peg.1468 and peg.2952 and peg.1635 and peg.1629 and peg.2919 and peg.1375 and peg.2901 and peg.1031 and peg.1551 and peg.1749 and peg.3412 and peg.2907 and peg.1829 and peg.1440 and peg.3194 and peg.2922 and peg.2889 and peg.3544 and peg.1821 and peg.1780 and peg.3063 and peg.2902 and peg.2926 and peg.1174 and peg.1362 and peg.3259 and peg.3261 and peg.2842 and peg.2918 and peg.2917 and peg.2075 and peg.2953 and peg.3360 and peg.2921 and peg.2890 and peg.1795 and peg.2911 and peg.2916 and peg.1747 and peg.2908 and peg.1420 and peg.1441 and peg.1482 and peg.1750 and peg.1194 and peg.2920 and peg.2927 and peg.1387 and peg.1360 and peg.1549 and peg.3267 and peg.3545 and peg.1783 and peg.2928 and peg.2903 and peg.1202 and peg.2899 and peg.1900 and peg.1466) or (peg.3422 and peg.2910 and peg.2909 and peg.2925 and peg.2915 and peg.3530 and peg.2912 and peg.2924 and peg.2923 and peg.2825 and peg.1918 and peg.1494 and peg.2385 and peg.1032 and peg.1468 and peg.2952 and peg.1635 and peg.1629 and peg.2919 and peg.1375 and peg.2901 and peg.1031 and peg.1551 and peg.1749 and peg.3412 and peg.2907 and peg.1829 and peg.1440 and peg.3194 and peg.2922 and peg.2889 and peg.3544 and peg.1821 and peg.1780 and peg.3063 and peg.2902 and peg.2926 and peg.1174 and peg.1362 and peg.3259 and peg.3261 and peg.2842 and peg.2918 and peg.2917 and peg.2075 and peg.2953 and peg.3360 and peg.2921 and peg.2890 and peg.1795 and peg.2911 and peg.2916 and peg.1747 and peg.2908 and peg.1420 and peg.1441 and peg.1482 and peg.1750 and peg.1194 and peg.2920 and peg.2927 and peg.1387 and peg.1360 and peg.1549 and peg.3267 and peg.3545 and peg.1783 and peg.2928 and peg.2903 and peg.1202 and peg.2899 and peg.1900 and peg.1466) or (peg.3422 and